UDP-N-acetyl-D-glucosamine biosynthesis I in Collinsella aerofaciens ATCC 25986
Subsystem of Generated by homology with MetaCyc database (JunGeng/Microbiota-D3), a genome-scale metabolic model of Collinsella aerofaciens ATCC 25986. It holds 5 reactions and 4 genes.

reaction | equation | compartment | EC | gene rule | PMID
phosphohexose isomerase;phosphoglucose isomerase;glucose-6-phosphate isomerase;Glucose-6-phosphate isomerase;glucose 6-phosphate isomerase | D-glucose-6-phosphate <=> beta-D-fructofuranose 6-phosphate | system | 5.3.1.9 | pgi | -
glutamine:fructose-6-phosphate amidotransferase;D-glucosamine-6-phosphate synthase;glutaminemdashfructose-6-phosphate transaminase;glucosamine:fructose-6-phosphate aminotransferase;L-glutaminemdashD-fructose-6-phosphate aminotransferase;glucosamine-fructose-6-phosphate aminotransferase | beta-D-fructofuranose 6-phosphate + L-glutamine <=> D-Glucosamine phosphate + L-glutamate | system | 2.6.1.16 | glmS | -
phosphoglucosamine mutase | D-Glucosamine phosphate <=> alpha-D-glucosamine 1-phosphate | system | 5.4.2.10 | glmM or glmM | -
glucosamine-1-phosphate N-acetyltransferase;glucosamine-1-phosphate acetyltransferase | acetyl-CoA + alpha-D-glucosamine 1-phosphate => coenzyme A + N-acetyl-alpha-D-glucosamine 1-phosphate + H+ | system | 2.3.1.157 | glmU | -
UDP-N-acetylglucosamine pyrophosphorylase;N-acetylglucosamine-1-phosphate uridylyltransferase;N-acetylglucosamine-1-phosphate uridyltransferase;UDP-N-acetylglucosamine diphosphorylase | N-acetyl-alpha-D-glucosamine 1-phosphate + H+ + UTP => diphosphate + UDP-N-acetyl-alpha-D-glucosamine | system | 2.7.7.23 | glmU | -

Genes: glmS, glmM, glmU, pgi